One subsystem of Generated from BioCyc Pathway/Genome Database (bernardnguyen/RetSynth), a genome-scale metabolic model of an organism or community that the file does not name: 3 reactions and 1 gene.

- alpha-D-galacturonate 1-phosphate + H2O -> D-galactopyranuronate + phosphate in the CCO-CYTOSOL. alpha-D-galacturonate 1-phosphate phosphatase, no gene assigned.
- aldehydo-L-galactonate + H+ <-> L-galactono-1,4-lactone + H2O in the CCO-CYTOSOL. rxn07495 (EC 3.1.1.-), encoded by () or (G-11729).
- L-galactono-1,4-lactone + an oxidized electron acceptor -> L-ascorbate + a reduced electron acceptor + H+ in the CCO-CYTOSOL. L-galactono-1,4-lactone dehydrogenase, no gene assigned.

Subsystem: L-ascorbate biosynthesis V (euglena, D-galacturonate pathway)